One subsystem of EMBL GEMs Rhizobium selenitireducens ATCC BAA 1503, a genome-scale metabolic model of Rhizobium selenitireducens ATCC BAA 1503: 9 reactions and 12 genes.
The model file names no subsystems; reactions are grouped by the subsystem or pathway that their identifiers have in BiGG, VMH, KEGG or MetaCyc, so a group may be only a fragment of its pathway.

reaction | equation | compartment | EC | gene rule | PMID
Acetate kinase | Acetate + ATP <=> Acetyl phosphate + ADP | cytosol | 2.7.2.15 | WP_028738538.1 | -
Acetyl-CoA synthetase | Acetate + ATP + CoA => Acetyl-CoA + AMP + Diphosphate | cytosol | 6.2.1.1 | WP_028737855.1 or WP_028739069.1 | -
Succinyl-CoA:acetate CoA transferase | Acetate + Succinyl-CoA <=> Acetyl-CoA + Succinate | cytosol | 2.8.3.18 | WP_028738834.1 | -
Aldose reductase (acetol) | Acetol + H+ + NADPH => (S)-Propane-1,2-diol + NADP+ | cytosol | - | - | -
D-Lactaldehyde NAD+ oxidoreductase (glutathione-formylating) | Reduced glutathione + D-Lactaldehyde + NAD+ <=> H+ + (R)-S-Lactoylglutathione + NADH | cytosol | - | WP_028737966.1 | -
Oxaloacetate decarboxylase | H+ + Oxaloacetate => CO2 + Pyruvate | cytosol | 4.1.1.3 | WP_028736652.1 | -
Pyruvate decarboxylase | H+ + Pyruvate => Acetaldehyde + CO2 | cytosol | 4.1.1.1 | WP_028737554.1 | -
Alcohol dehydrogenase  reverse rxn  acetaldehyde   ethanol | Acetaldehyde + H+ + NADH => Ethanol + NAD+ | cytosol | 1.1.1.71 | WP_028735595.1 or WP_028736722.1 or WP_028737054.1 | -
Alcohol dehydrogenase (ethanol) | Ethanol + NAD+ <=> Acetaldehyde + H+ + NADH | cytosol | 1.1.1.71 | WP_028735595.1 or WP_028736722.1 or WP_028737054.1 or WP_028737177.1 or WP_028737966.1 or WP_051439194.1 | -

Genes: WP_028738538.1, WP_028737855.1, WP_028739069.1, WP_028735595.1, WP_028736722.1, WP_028737054.1, WP_028737177.1, WP_028737966.1, WP_051439194.1, WP_028736652.1, WP_028737554.1, WP_028738834.1

Subsystem: Pyruvate metabolism